One subsystem of ecModel (SysBioChalmers/EnzymeConstrained_humanModels), a genome-scale metabolic model of Homo sapiens: 1401 reactions and 70 genes (part 7 of 9).

962. RE3169R (reversible) (No1)
   10,13,16,19-docosatetraenoyl-CoA [endoplasmic reticulum] + NADP+ [endoplasmic reticulum] + 1.4172e-07 prot_Q9BW60 [extracellular] -> H+ [endoplasmic reticulum] + NADPH [endoplasmic reticulum] + trans,cis,cis,cis,cis-2,10,13,16,19-docosapentaenoyl-CoA [endoplasmic reticulum]
   Genes: ELOVL1

963. RE3172R (reversible) (No1)
   H2O [endoplasmic reticulum] + trans,cis,cis,cis,cis-2,10,13,16,19-docosapentaenoyl-CoA [endoplasmic reticulum] + 1.4172e-07 prot_Q9BW60 [extracellular] -> 3(S)-hydroxy-docosa-10,13,16,19-all-cis-tetraenoyl-CoA [endoplasmic reticulum]
   Genes: ELOVL1

964. RE3171R (reversible) (No1)
   NADP+ [endoplasmic reticulum] + 3(S)-hydroxy-docosa-10,13,16,19-all-cis-tetraenoyl-CoA [endoplasmic reticulum] + 1.4172e-07 prot_Q9BW60 [extracellular] -> H+ [endoplasmic reticulum] + NADPH [endoplasmic reticulum] + 3-oxo-docosa-10,13,16,19-all-cis-tetraenoyl-CoA [endoplasmic reticulum]
   Genes: ELOVL1

965. RE3170R (No2)
   0.00010288 prot_Q9BW60 [extracellular] + pmet_RE3170R [endoplasmic reticulum] -> CO2 [endoplasmic reticulum] + CoA [endoplasmic reticulum] + 3-oxo-docosa-10,13,16,19-all-cis-tetraenoyl-CoA [endoplasmic reticulum]
   Genes: ELOVL1

966. RE3170R (No3)
   0.00010288 prot_Q9H5J4 [extracellular] + pmet_RE3170R [endoplasmic reticulum] -> CO2 [endoplasmic reticulum] + CoA [endoplasmic reticulum] + 3-oxo-docosa-10,13,16,19-all-cis-tetraenoyl-CoA [endoplasmic reticulum]
   Genes: ELOVL6

967. RE3170R (No4)
   0.00010288 prot_Q9NXB9 [extracellular] + pmet_RE3170R [endoplasmic reticulum] -> CO2 [endoplasmic reticulum] + CoA [endoplasmic reticulum] + 3-oxo-docosa-10,13,16,19-all-cis-tetraenoyl-CoA [endoplasmic reticulum]
   Genes: ELOVL2

968. RE3106R (reversible) (No1)
   (8Z,11Z,14Z,17Z)-eicosatetraenoyl-CoA [endoplasmic reticulum] + NADP+ [endoplasmic reticulum] + 1.4172e-07 prot_Q9BW60 [extracellular] -> H+ [endoplasmic reticulum] + NADPH [endoplasmic reticulum] + eicosa-(2E,8Z,11Z,14Z,17Z)-pentaenoyl-CoA [endoplasmic reticulum]
   Genes: ELOVL1

969. RE3113R (reversible) (No1)
   H2O [endoplasmic reticulum] + eicosa-(2E,8Z,11Z,14Z,17Z)-pentaenoyl-CoA [endoplasmic reticulum] + 1.4172e-07 prot_Q9BW60 [extracellular] -> 3(S)-hydroxy-all-cis-8,11,14,17-eicosatetraenoyl-CoA [endoplasmic reticulum]
   Genes: ELOVL1

970. RE3112R (reversible) (No1)
   NADP+ [endoplasmic reticulum] + 3(S)-hydroxy-all-cis-8,11,14,17-eicosatetraenoyl-CoA [endoplasmic reticulum] + 1.4172e-07 prot_Q9BW60 [extracellular] -> H+ [endoplasmic reticulum] + NADPH [endoplasmic reticulum] + 3-keto-eicosa-8,11,14,17-all-cis-tetraenoyl-CoA [endoplasmic reticulum]
   Genes: ELOVL1

971. RE3110R (No2)
   0.00010288 prot_Q9BW60 [extracellular] + pmet_RE3110R [endoplasmic reticulum] -> CO2 [endoplasmic reticulum] + CoA [endoplasmic reticulum] + 3-keto-eicosa-8,11,14,17-all-cis-tetraenoyl-CoA [endoplasmic reticulum]
   Genes: ELOVL1

972. RE3110R (No3)
   0.00010288 prot_Q9H5J4 [extracellular] + pmet_RE3110R [endoplasmic reticulum] -> CO2 [endoplasmic reticulum] + CoA [endoplasmic reticulum] + 3-keto-eicosa-8,11,14,17-all-cis-tetraenoyl-CoA [endoplasmic reticulum]
   Genes: ELOVL6

973. RE3110R (No4)
   0.00010288 prot_Q9NXB9 [extracellular] + pmet_RE3110R [endoplasmic reticulum] -> CO2 [endoplasmic reticulum] + CoA [endoplasmic reticulum] + 3-keto-eicosa-8,11,14,17-all-cis-tetraenoyl-CoA [endoplasmic reticulum]
   Genes: ELOVL2

974. RE3120R (arm)
   (5Z,8Z,11Z,14Z,17Z)-eicosapentaenoyl-CoA + H+ + malonyl-CoA -> pmet_RE3120R  (endoplasmic reticulum)
   Genes: ELOVL5 or ELOVL1 or ELOVL6 or ELOVL2

975. RE3120R (No1)
   0.00010288 prot_Q9NYP7 [extracellular] + pmet_RE3120R [endoplasmic reticulum] -> CO2 [endoplasmic reticulum] + CoA [endoplasmic reticulum] + 3-oxo-docosa-7,10,13,16,19-all-cis-pentaenoyl-CoA [endoplasmic reticulum]
   Genes: ELOVL5

976. RE3121R (No1)
   H+ [endoplasmic reticulum] + NADPH [endoplasmic reticulum] + 3-oxo-docosa-7,10,13,16,19-all-cis-pentaenoyl-CoA [endoplasmic reticulum] + 3.8052e-06 prot_Q9BW60 [extracellular] -> NADP+ [endoplasmic reticulum] + 3(S)-hydroxy-docosa-7,10,13,16,19-all-cis-pentaenoyl-CoA [endoplasmic reticulum]
   Genes: ELOVL1

977. RE3122R (No1)
   3(S)-hydroxy-docosa-7,10,13,16,19-all-cis-pentaenoyl-CoA [endoplasmic reticulum] + 1.4172e-07 prot_Q9BW60 [extracellular] -> H2O [endoplasmic reticulum] + 2-trans-7,10,13,16,19-all-cis-docosahexaenoyl-CoA [endoplasmic reticulum]
   Genes: ELOVL1

978. RE3119R (No1)
   H+ [endoplasmic reticulum] + NADPH [endoplasmic reticulum] + 2-trans-7,10,13,16,19-all-cis-docosahexaenoyl-CoA [endoplasmic reticulum] + 3.8052e-06 prot_Q9BW60 [extracellular] -> (7Z,10Z,13Z,16Z,19Z)-docosapentaenoyl-CoA [endoplasmic reticulum] + NADP+ [endoplasmic reticulum]
   Genes: ELOVL1

979. RE3124R (arm)
   (7Z,10Z,13Z,16Z,19Z)-docosapentaenoyl-CoA + H+ + malonyl-CoA -> pmet_RE3124R  (endoplasmic reticulum)
   Genes: ELOVL5 or ELOVL1 or ELOVL6 or ELOVL2

980. RE3124R (No1)
   0.00010288 prot_Q9NYP7 [extracellular] + pmet_RE3124R [endoplasmic reticulum] -> CO2 [endoplasmic reticulum] + CoA [endoplasmic reticulum] + 3-oxo-all-cis-6,9,12,15,18-tetracosapentaenoyl-CoA [endoplasmic reticulum]
   Genes: ELOVL5

981. RE3125R (No1)
   H+ [endoplasmic reticulum] + NADPH [endoplasmic reticulum] + 3-oxo-all-cis-6,9,12,15,18-tetracosapentaenoyl-CoA [endoplasmic reticulum] + 3.8052e-06 prot_Q9BW60 [extracellular] -> NADP+ [endoplasmic reticulum] + 3(S)-hydroxy-tetracosa-9,12,15,18,21-all-cis-pentaenoyl-CoA [endoplasmic reticulum]
   Genes: ELOVL1

982. RE3126R (No1)
   3(S)-hydroxy-tetracosa-9,12,15,18,21-all-cis-pentaenoyl-CoA [endoplasmic reticulum] + 1.4172e-07 prot_Q9BW60 [extracellular] -> H2O [endoplasmic reticulum] + 2-trans-9,12,15,18,21-all-cis-tetracosahexaenoyl-CoA [endoplasmic reticulum]
   Genes: ELOVL1

983. RE3123R (No1)
   H+ [endoplasmic reticulum] + NADPH [endoplasmic reticulum] + 2-trans-9,12,15,18,21-all-cis-tetracosahexaenoyl-CoA [endoplasmic reticulum] + 3.8052e-06 prot_Q9BW60 [extracellular] -> NADP+ [endoplasmic reticulum] + Tetracosa-9,12,15,18,21-All-Cis-Pentaenoyl Coenzyme A [endoplasmic reticulum]
   Genes: ELOVL1

984. RE3123R (reversible) (No1)
   NADP+ [endoplasmic reticulum] + Tetracosa-9,12,15,18,21-All-Cis-Pentaenoyl Coenzyme A [endoplasmic reticulum] + 1.4172e-07 prot_Q9BW60 [extracellular] -> H+ [endoplasmic reticulum] + NADPH [endoplasmic reticulum] + 2-trans-9,12,15,18,21-all-cis-tetracosahexaenoyl-CoA [endoplasmic reticulum]
   Genes: ELOVL1

985. RE3126R (reversible) (No1)
   H2O [endoplasmic reticulum] + 2-trans-9,12,15,18,21-all-cis-tetracosahexaenoyl-CoA [endoplasmic reticulum] + 1.4172e-07 prot_Q9BW60 [extracellular] -> 3(S)-hydroxy-tetracosa-9,12,15,18,21-all-cis-pentaenoyl-CoA [endoplasmic reticulum]
   Genes: ELOVL1

986. RE3125R (reversible) (No1)
   NADP+ [endoplasmic reticulum] + 3(S)-hydroxy-tetracosa-9,12,15,18,21-all-cis-pentaenoyl-CoA [endoplasmic reticulum] + 1.4172e-07 prot_Q9BW60 [extracellular] -> H+ [endoplasmic reticulum] + NADPH [endoplasmic reticulum] + 3-oxo-all-cis-6,9,12,15,18-tetracosapentaenoyl-CoA [endoplasmic reticulum]
   Genes: ELOVL1

987. RE3124R (No2)
   0.00010288 prot_Q9BW60 [extracellular] + pmet_RE3124R [endoplasmic reticulum] -> CO2 [endoplasmic reticulum] + CoA [endoplasmic reticulum] + 3-oxo-all-cis-6,9,12,15,18-tetracosapentaenoyl-CoA [endoplasmic reticulum]
   Genes: ELOVL1

988. RE3124R (No3)
   0.00010288 prot_Q9H5J4 [extracellular] + pmet_RE3124R [endoplasmic reticulum] -> CO2 [endoplasmic reticulum] + CoA [endoplasmic reticulum] + 3-oxo-all-cis-6,9,12,15,18-tetracosapentaenoyl-CoA [endoplasmic reticulum]
   Genes: ELOVL6

989. RE3124R (No4)
   0.00010288 prot_Q9NXB9 [extracellular] + pmet_RE3124R [endoplasmic reticulum] -> CO2 [endoplasmic reticulum] + CoA [endoplasmic reticulum] + 3-oxo-all-cis-6,9,12,15,18-tetracosapentaenoyl-CoA [endoplasmic reticulum]
   Genes: ELOVL2

990. RE3119R (reversible) (No1)
   (7Z,10Z,13Z,16Z,19Z)-docosapentaenoyl-CoA [endoplasmic reticulum] + NADP+ [endoplasmic reticulum] + 1.4172e-07 prot_Q9BW60 [extracellular] -> H+ [endoplasmic reticulum] + NADPH [endoplasmic reticulum] + 2-trans-7,10,13,16,19-all-cis-docosahexaenoyl-CoA [endoplasmic reticulum]
   Genes: ELOVL1

991. RE3122R (reversible) (No1)
   H2O [endoplasmic reticulum] + 2-trans-7,10,13,16,19-all-cis-docosahexaenoyl-CoA [endoplasmic reticulum] + 1.4172e-07 prot_Q9BW60 [extracellular] -> 3(S)-hydroxy-docosa-7,10,13,16,19-all-cis-pentaenoyl-CoA [endoplasmic reticulum]
   Genes: ELOVL1

992. RE3121R (reversible) (No1)
   NADP+ [endoplasmic reticulum] + 3(S)-hydroxy-docosa-7,10,13,16,19-all-cis-pentaenoyl-CoA [endoplasmic reticulum] + 1.4172e-07 prot_Q9BW60 [extracellular] -> H+ [endoplasmic reticulum] + NADPH [endoplasmic reticulum] + 3-oxo-docosa-7,10,13,16,19-all-cis-pentaenoyl-CoA [endoplasmic reticulum]
   Genes: ELOVL1

993. RE3120R (No2)
   0.00010288 prot_Q9BW60 [extracellular] + pmet_RE3120R [endoplasmic reticulum] -> CO2 [endoplasmic reticulum] + CoA [endoplasmic reticulum] + 3-oxo-docosa-7,10,13,16,19-all-cis-pentaenoyl-CoA [endoplasmic reticulum]
   Genes: ELOVL1

994. RE3120R (No3)
   0.00010288 prot_Q9H5J4 [extracellular] + pmet_RE3120R [endoplasmic reticulum] -> CO2 [endoplasmic reticulum] + CoA [endoplasmic reticulum] + 3-oxo-docosa-7,10,13,16,19-all-cis-pentaenoyl-CoA [endoplasmic reticulum]
   Genes: ELOVL6

995. RE3120R (No4)
   0.00010288 prot_Q9NXB9 [extracellular] + pmet_RE3120R [endoplasmic reticulum] -> CO2 [endoplasmic reticulum] + CoA [endoplasmic reticulum] + 3-oxo-docosa-7,10,13,16,19-all-cis-pentaenoyl-CoA [endoplasmic reticulum]
   Genes: ELOVL2

996. RE3151R (arm)
   arachidonyl-CoA + H+ + malonyl-CoA -> pmet_RE3151R  (endoplasmic reticulum)
   Genes: ELOVL5 or ELOVL1 or ELOVL6 or ELOVL2

997. RE3151R (No1)
   0.00010288 prot_Q9NYP7 [extracellular] + pmet_RE3151R [endoplasmic reticulum] -> CO2 [endoplasmic reticulum] + CoA [endoplasmic reticulum] + 3-oxo-docosa-7,10,13,16-all-cis-tetraenoyl-CoA [endoplasmic reticulum]
   Genes: ELOVL5

998. RE3152R (No1)
   H+ [endoplasmic reticulum] + NADPH [endoplasmic reticulum] + 3-oxo-docosa-7,10,13,16-all-cis-tetraenoyl-CoA [endoplasmic reticulum] + 3.8052e-06 prot_Q9BW60 [extracellular] -> NADP+ [endoplasmic reticulum] + 3(S)-hydroxy-docosa-7,10,13,16-all-cis-tetraenoyl-CoA [endoplasmic reticulum]
   Genes: ELOVL1

999. RE3153R (No1)
   3(S)-hydroxy-docosa-7,10,13,16-all-cis-tetraenoyl-CoA [endoplasmic reticulum] + 1.4172e-07 prot_Q9BW60 [extracellular] -> H2O [endoplasmic reticulum] + (2E,7Z,10Z,13Z,16Z)-docosapentaenoyl-CoA [endoplasmic reticulum]
   Genes: ELOVL1

1000. RE3153R (reversible) (No1)
   H2O [endoplasmic reticulum] + (2E,7Z,10Z,13Z,16Z)-docosapentaenoyl-CoA [endoplasmic reticulum] + 1.4172e-07 prot_Q9BW60 [extracellular] -> 3(S)-hydroxy-docosa-7,10,13,16-all-cis-tetraenoyl-CoA [endoplasmic reticulum]
   Genes: ELOVL1

1001. RE3152R (reversible) (No1)
   NADP+ [endoplasmic reticulum] + 3(S)-hydroxy-docosa-7,10,13,16-all-cis-tetraenoyl-CoA [endoplasmic reticulum] + 1.4172e-07 prot_Q9BW60 [extracellular] -> H+ [endoplasmic reticulum] + NADPH [endoplasmic reticulum] + 3-oxo-docosa-7,10,13,16-all-cis-tetraenoyl-CoA [endoplasmic reticulum]
   Genes: ELOVL1

1002. RE3151R (No2)
   0.00010288 prot_Q9BW60 [extracellular] + pmet_RE3151R [endoplasmic reticulum] -> CO2 [endoplasmic reticulum] + CoA [endoplasmic reticulum] + 3-oxo-docosa-7,10,13,16-all-cis-tetraenoyl-CoA [endoplasmic reticulum]
   Genes: ELOVL1

1003. RE3151R (No3)
   0.00010288 prot_Q9H5J4 [extracellular] + pmet_RE3151R [endoplasmic reticulum] -> CO2 [endoplasmic reticulum] + CoA [endoplasmic reticulum] + 3-oxo-docosa-7,10,13,16-all-cis-tetraenoyl-CoA [endoplasmic reticulum]
   Genes: ELOVL6

1004. RE3151R (No4)
   0.00010288 prot_Q9NXB9 [extracellular] + pmet_RE3151R [endoplasmic reticulum] -> CO2 [endoplasmic reticulum] + CoA [endoplasmic reticulum] + 3-oxo-docosa-7,10,13,16-all-cis-tetraenoyl-CoA [endoplasmic reticulum]
   Genes: ELOVL2

1005. RE3161R (arm)
   H+ + linoleoyl-CoA + malonyl-CoA -> pmet_RE3161R  (endoplasmic reticulum)
   Genes: ELOVL5 or ELOVL1 or ELOVL6 or ELOVL2

1006. RE3161R (No1)
   0.00010288 prot_Q9NYP7 [extracellular] + pmet_RE3161R [endoplasmic reticulum] -> CO2 [endoplasmic reticulum] + CoA [endoplasmic reticulum] + 3-oxoeicosa-cis,cis-11,14-dienoyl-CoA [endoplasmic reticulum]
   Genes: ELOVL5

1007. RE3162R (No1)
   H+ [endoplasmic reticulum] + NADPH [endoplasmic reticulum] + 3-oxoeicosa-cis,cis-11,14-dienoyl-CoA [endoplasmic reticulum] + 3.8052e-06 prot_Q9BW60 [extracellular] -> NADP+ [endoplasmic reticulum] + (3S)-hydroxy-eicosa-cis,cis-11,14-dienoyl-CoA [endoplasmic reticulum]
   Genes: ELOVL1

1008. RE3163R (No1)
   (3S)-hydroxy-eicosa-cis,cis-11,14-dienoyl-CoA [endoplasmic reticulum] + 1.4172e-07 prot_Q9BW60 [extracellular] -> H2O [endoplasmic reticulum] + trans,cis,cis-2,11,14-eicosatrienoyl-CoA [endoplasmic reticulum]
   Genes: ELOVL1

1009. RE3164R (No1)
   H+ [endoplasmic reticulum] + NADPH [endoplasmic reticulum] + trans,cis,cis-2,11,14-eicosatrienoyl-CoA [endoplasmic reticulum] + 3.8052e-06 prot_Q9BW60 [extracellular] -> (11Z,14Z)-eicosadienoyl-CoA [endoplasmic reticulum] + NADP+ [endoplasmic reticulum]
   Genes: ELOVL1

1010. RE3164R (reversible) (No1)
   (11Z,14Z)-eicosadienoyl-CoA [endoplasmic reticulum] + NADP+ [endoplasmic reticulum] + 1.4172e-07 prot_Q9BW60 [extracellular] -> H+ [endoplasmic reticulum] + NADPH [endoplasmic reticulum] + trans,cis,cis-2,11,14-eicosatrienoyl-CoA [endoplasmic reticulum]
   Genes: ELOVL1

1011. RE3163R (reversible) (No1)
   H2O [endoplasmic reticulum] + trans,cis,cis-2,11,14-eicosatrienoyl-CoA [endoplasmic reticulum] + 1.4172e-07 prot_Q9BW60 [extracellular] -> (3S)-hydroxy-eicosa-cis,cis-11,14-dienoyl-CoA [endoplasmic reticulum]
   Genes: ELOVL1

1012. RE3162R (reversible) (No1)
   NADP+ [endoplasmic reticulum] + (3S)-hydroxy-eicosa-cis,cis-11,14-dienoyl-CoA [endoplasmic reticulum] + 1.4172e-07 prot_Q9BW60 [extracellular] -> H+ [endoplasmic reticulum] + NADPH [endoplasmic reticulum] + 3-oxoeicosa-cis,cis-11,14-dienoyl-CoA [endoplasmic reticulum]
   Genes: ELOVL1

1013. RE3161R (No2)
   0.00010288 prot_Q9BW60 [extracellular] + pmet_RE3161R [endoplasmic reticulum] -> CO2 [endoplasmic reticulum] + CoA [endoplasmic reticulum] + 3-oxoeicosa-cis,cis-11,14-dienoyl-CoA [endoplasmic reticulum]
   Genes: ELOVL1

1014. RE3161R (No3)
   0.00010288 prot_Q9H5J4 [extracellular] + pmet_RE3161R [endoplasmic reticulum] -> CO2 [endoplasmic reticulum] + CoA [endoplasmic reticulum] + 3-oxoeicosa-cis,cis-11,14-dienoyl-CoA [endoplasmic reticulum]
   Genes: ELOVL6

1015. RE3161R (No4)
   0.00010288 prot_Q9NXB9 [extracellular] + pmet_RE3161R [endoplasmic reticulum] -> CO2 [endoplasmic reticulum] + CoA [endoplasmic reticulum] + 3-oxoeicosa-cis,cis-11,14-dienoyl-CoA [endoplasmic reticulum]
   Genes: ELOVL2

1016. Acyl Coenzyme A Oxidase (arm)
   O2 + Cis-6-Dodecenoyl Coenzyme A -> pmet_RE3624X  (peroxisome)
   Genes: ACOX3 or ACOX1 or ACOX2

1017. Acyl Coenzyme A Oxidase (No1)
   12.8601 prot_O15254 [extracellular] + pmet_RE3624X [peroxisome] -> H2O2 [peroxisome] + trans,cis-lauro-2,6-dienoyl-CoA [peroxisome]
   Genes: ACOX3

1018. Acyl Coenzyme A Oxidase (No2)
   12.8601 prot_Q15067 [extracellular] + pmet_RE3624X [peroxisome] -> H2O2 [peroxisome] + trans,cis-lauro-2,6-dienoyl-CoA [peroxisome]
   Genes: ACOX1

1019. Acyl Coenzyme A Oxidase (No3)
   6.797e-06 prot_Q99424 [extracellular] + pmet_RE3624X [peroxisome] -> H2O2 [peroxisome] + trans,cis-lauro-2,6-dienoyl-CoA [peroxisome]
   Genes: ACOX2

1020. Absorption Or Uptake of 13-Docosenoic Acid into Cells (arm)
   ATP [cytosol] + cis-erucic acid [extracellular] + CoA [cytosol] -> pmet_DOCO13EFATP [cytosol]
   Genes: SLC27A5 or SLC27A6 or SLC27A1 or SLC27A2 or SLC27A3 or SLC27A4

1021. Absorption Or Uptake of 13-Docosenoic Acid into Cells (No1)
   0.00017815 prot_Q9Y2P5 [extracellular] + pmet_DOCO13EFATP [cytosol] -> AMP [cytosol] + PPi [cytosol] + 13-Docosenoyl Coenzyme A [cytosol]
   Genes: SLC27A5

1022. Absorption Or Uptake of 13-Docosenoic Acid into Cells (No2)
   0.0095785 prot_Q9Y2P4 [extracellular] + pmet_DOCO13EFATP [cytosol] -> AMP [cytosol] + PPi [cytosol] + 13-Docosenoyl Coenzyme A [cytosol]
   Genes: SLC27A6

1023. Absorption Or Uptake of 13-Docosenoic Acid into Cells (No3)
   4.6296e-05 prot_Q6PCB7 [extracellular] + pmet_DOCO13EFATP [cytosol] -> AMP [cytosol] + PPi [cytosol] + 13-Docosenoyl Coenzyme A [cytosol]
   Genes: SLC27A1

1024. Absorption Or Uptake of 13-Docosenoic Acid into Cells (No4)
   0.0095785 prot_O14975 [extracellular] + pmet_DOCO13EFATP [cytosol] -> AMP [cytosol] + PPi [cytosol] + 13-Docosenoyl Coenzyme A [cytosol]
   Genes: SLC27A2

1025. Absorption Or Uptake of 13-Docosenoic Acid into Cells (No5)
   4.6296e-05 prot_Q5K4L6 [extracellular] + pmet_DOCO13EFATP [cytosol] -> AMP [cytosol] + PPi [cytosol] + 13-Docosenoyl Coenzyme A [cytosol]
   Genes: SLC27A3

1026. Absorption Or Uptake of 13-Docosenoic Acid into Cells (No6)
   4.6296e-05 prot_Q6P1M0 [extracellular] + pmet_DOCO13EFATP [cytosol] -> AMP [cytosol] + PPi [cytosol] + 13-Docosenoyl Coenzyme A [cytosol]
   Genes: SLC27A4

1027. Fatty Acid Beta Oxidation (C10:1->C8:0), Peroxisomal (No1)
   (2E)-decenoyl-CoA [peroxisome] + CoA [peroxisome] + H2O [peroxisome] + NAD+ [peroxisome] + 1.5288e-07 prot_Q08426 [extracellular] + 1.5288e-07 prot_P09110 [extracellular] + 1.5288e-07 prot_P51659 [extracellular] -> acetyl-CoA [peroxisome] + H+ [peroxisome] + NADH [peroxisome] + octanoyl-CoA [peroxisome]
   Genes: ACAA1 and EHHADH and HSD17B4

1028. Fatty Acid Beta Xoidation (C12:1->C10), Peroxisomal (No1)
   (2E)-dodecenoyl-CoA [peroxisome] + CoA [peroxisome] + H2O [peroxisome] + NAD+ [peroxisome] + 1.5288e-07 prot_Q08426 [extracellular] + 1.5288e-07 prot_P09110 [extracellular] + 1.5288e-07 prot_P51659 [extracellular] -> acetyl-CoA [peroxisome] + decanoyl-CoA [peroxisome] + H+ [peroxisome] + NADH [peroxisome]
   Genes: ACAA1 and EHHADH and HSD17B4

1029. Fatty Acid Alpha Oxidation (2-Hydroxyphytanoyl Coenzyme A) (NADP), Peroxisomal (No1)
   2-hydroxyphytanoyl-CoA [peroxisome] + H2O [peroxisome] + NADP+ [peroxisome] + 7.4873e-05 prot_P51648 [extracellular] + 7.4873e-05 prot_Q9UJ83 [extracellular] -> formyl-CoA [peroxisome] + 2 H+ [peroxisome] + NADPH [peroxisome] + pristanic acid [peroxisome]
   Genes: ALDH3A2 and HACL1

1030. RE3072X (reversible) (No1)
   2(S)-pristanal [peroxisome] + formyl-CoA [peroxisome] + 2.0576e-06 prot_Q9UJ83 [extracellular] -> 3(S)-2-Hydroxyphytanoyl Coenzyme A [peroxisome]
   Genes: HACL1

1031. RE3072X (No1)
   3(S)-2-Hydroxyphytanoyl Coenzyme A [peroxisome] + 2.0576e-06 prot_Q9UJ83 [extracellular] -> 2(S)-pristanal [peroxisome] + formyl-CoA [peroxisome]
   Genes: HACL1

1032. Long-Chain-Aldehyde Dehydrogenase, EC 1.2.1.48
   2(S)-pristanal + H2O + NAD+ -> 2 H+ + NADH + pristanic acid  (peroxisome)

1033. Long-Chain-Aldehyde Dehydrogenase (reversible), EC 1.2.1.48
   2 H+ + NADH + pristanic acid -> 2(S)-pristanal + H2O + NAD+  (peroxisome)

1034. Long-Chain-Fatty-Acid- Coenzyme A Ligase (arm)
   ATP + CoA + pristanic acid -> pmet_RE3074X  (peroxisome)
   Genes: ACSL4 or ACSL3 or SLC27A2 or ACSL1 or ACSL6 or ACSL5

1035. Long-Chain-Fatty-Acid- Coenzyme A Ligase (No1)
   0.0095785 prot_O60488 [extracellular] + pmet_RE3074X [peroxisome] -> (2S)-pristanoyl-CoA [peroxisome] + AMP [peroxisome] + PPi [peroxisome]
   Genes: ACSL4

1036. Long-Chain-Fatty-Acid- Coenzyme A Ligase (reversible) (arm)
   (2S)-pristanoyl-CoA + AMP + PPi -> pmet_RE3074X_REV  (peroxisome)
   Genes: ACSL4 or ACSL3 or SLC27A2 or ACSL1 or ACSL6 or ACSL5

1037. Long-Chain-Fatty-Acid- Coenzyme A Ligase (reversible) (No1)
   0.00023148 prot_O60488 [extracellular] + pmet_RE3074X_REV [peroxisome] -> ATP [peroxisome] + CoA [peroxisome] + pristanic acid [peroxisome]
   Genes: ACSL4

1038. Fatty Acid Activation (C15), Peroxisomal (No1)
   ATP [peroxisome] + CoA [peroxisome] + pristanic acid [peroxisome] + 0.0095785 prot_O14975 [extracellular] -> AMP [peroxisome] + PPi [peroxisome] + Pristanoyl Coenzyme A [peroxisome]
   Genes: SLC27A2

1039. Peroxisomal Lumped Long Chain Fatty Acid Oxidation (No1)
   3 CoA [peroxisome] + 3 H2O [peroxisome] + 3 NAD+ [peroxisome] + 2 O2 [peroxisome] + Pristanoyl Coenzyme A [peroxisome] + 4.5863e-07 prot_O15254 [extracellular] + 4.5863e-07 prot_Q08426 [extracellular] + 4.5863e-07 prot_P09110 [extracellular] + 4.5863e-07 prot_P51659 [extracellular] -> acetyl-CoA [peroxisome] + 5 H+ [peroxisome] + 2 H2O2 [peroxisome] + 3 NADH [peroxisome] + 2 propanoyl-CoA [peroxisome] + 4,8-Dimethylnonanoyl Coenzyme A [peroxisome]
   Genes: ACAA1 and ACOX3 and EHHADH and HSD17B4

1040. Peroxisomal Acyl Coenzyme A Thioesterase (No1)
   H2O [peroxisome] + Pristanoyl Coenzyme A [peroxisome] + 8.4175e-07 prot_P49753 [extracellular] -> CoA [peroxisome] + H+ [peroxisome] + pristanic acid [peroxisome]
   Genes: ACOT2

1041. Fatty Acid Beta Oxidation (C15Br->C13Br), Peroxisomal (No1)
   CoA [peroxisome] + H2O [peroxisome] + NAD+ [peroxisome] + O2 [peroxisome] + Pristanoyl Coenzyme A [peroxisome] + 1.5288e-07 prot_O15254 [extracellular] + 1.5288e-07 prot_Q08426 [extracellular] + 1.5288e-07 prot_P09110 [extracellular] + 1.5288e-07 prot_P51659 [extracellular] -> 4,8,12-trimethyltridecanoyl-CoA [peroxisome] + H+ [peroxisome] + H2O2 [peroxisome] + NADH [peroxisome] + propanoyl-CoA [peroxisome]
   Genes: ACAA1 and ACOX3 and EHHADH and HSD17B4

1042. Fatty Acid Beta Oxidation (C13Br->C11Br), Peroxisomal (No1)
   4,8,12-trimethyltridecanoyl-CoA [peroxisome] + CoA [peroxisome] + H2O [peroxisome] + NAD+ [peroxisome] + O2 [peroxisome] + 1.5288e-07 prot_O15254 [extracellular] + 1.5288e-07 prot_Q08426 [extracellular] + 1.5288e-07 prot_P09110 [extracellular] + 1.5288e-07 prot_P51659 [extracellular] -> acetyl-CoA [peroxisome] + H+ [peroxisome] + H2O2 [peroxisome] + NADH [peroxisome] + 2,6,10-Trimethyl Undecanoyl Coenzyme A [peroxisome]
   Genes: ACAA1 and ACOX3 and EHHADH and HSD17B4

1043. Fatty Acid Beta Oxidation (C11Br->C9Br), Peroxisomal (No1)
   CoA [peroxisome] + H2O [peroxisome] + NAD+ [peroxisome] + O2 [peroxisome] + 2,6,10-Trimethyl Undecanoyl Coenzyme A [peroxisome] + 1.5288e-07 prot_O15254 [extracellular] + 1.5288e-07 prot_Q08426 [extracellular] + 1.5288e-07 prot_P09110 [extracellular] + 1.5288e-07 prot_P51659 [extracellular] -> H+ [peroxisome] + H2O2 [peroxisome] + NADH [peroxisome] + propanoyl-CoA [peroxisome] + 4,8-Dimethylnonanoyl Coenzyme A [peroxisome]
   Genes: ACAA1 and ACOX3 and EHHADH and HSD17B4

1044. Long-Chain-Fatty-Acid- Coenzyme A Ligase (reversible) (No2)
   0.00023148 prot_O95573 [extracellular] + pmet_RE3074X_REV [peroxisome] -> ATP [peroxisome] + CoA [peroxisome] + pristanic acid [peroxisome]
   Genes: ACSL3

1045. Long-Chain-Fatty-Acid- Coenzyme A Ligase (reversible) (No3)
   0.00023148 prot_O14975 [extracellular] + pmet_RE3074X_REV [peroxisome] -> ATP [peroxisome] + CoA [peroxisome] + pristanic acid [peroxisome]
   Genes: SLC27A2

1046. Long-Chain-Fatty-Acid- Coenzyme A Ligase (reversible) (No4)
   0.00023148 prot_P33121 [extracellular] + pmet_RE3074X_REV [peroxisome] -> ATP [peroxisome] + CoA [peroxisome] + pristanic acid [peroxisome]
   Genes: ACSL1

1047. Long-Chain-Fatty-Acid- Coenzyme A Ligase (reversible) (No5)
   0.00023148 prot_Q9UKU0 [extracellular] + pmet_RE3074X_REV [peroxisome] -> ATP [peroxisome] + CoA [peroxisome] + pristanic acid [peroxisome]
   Genes: ACSL6

1048. Long-Chain-Fatty-Acid- Coenzyme A Ligase (reversible) (No6)
   0.00023148 prot_Q9ULC5 [extracellular] + pmet_RE3074X_REV [peroxisome] -> ATP [peroxisome] + CoA [peroxisome] + pristanic acid [peroxisome]
   Genes: ACSL5

1049. Long-Chain-Fatty-Acid- Coenzyme A Ligase (No2)
   0.0095785 prot_O95573 [extracellular] + pmet_RE3074X [peroxisome] -> (2S)-pristanoyl-CoA [peroxisome] + AMP [peroxisome] + PPi [peroxisome]
   Genes: ACSL3

1050. Long-Chain-Fatty-Acid- Coenzyme A Ligase (No3)
   0.0095785 prot_O14975 [extracellular] + pmet_RE3074X [peroxisome] -> (2S)-pristanoyl-CoA [peroxisome] + AMP [peroxisome] + PPi [peroxisome]
   Genes: SLC27A2

1051. Long-Chain-Fatty-Acid- Coenzyme A Ligase (No4)
   0.0095785 prot_P33121 [extracellular] + pmet_RE3074X [peroxisome] -> (2S)-pristanoyl-CoA [peroxisome] + AMP [peroxisome] + PPi [peroxisome]
   Genes: ACSL1

1052. Long-Chain-Fatty-Acid- Coenzyme A Ligase (No5)
   0.0095785 prot_Q9UKU0 [extracellular] + pmet_RE3074X [peroxisome] -> (2S)-pristanoyl-CoA [peroxisome] + AMP [peroxisome] + PPi [peroxisome]
   Genes: ACSL6

1053. Long-Chain-Fatty-Acid- Coenzyme A Ligase (No6)
   0.0095785 prot_Q9ULC5 [extracellular] + pmet_RE3074X [peroxisome] -> (2S)-pristanoyl-CoA [peroxisome] + AMP [peroxisome] + PPi [peroxisome]
   Genes: ACSL5

1054. Fatty Acid Alpha Oxidation (2-Hydroxyphytanoyl Coenzyme A) (NAD), Peroxisomal (No1)
   2-hydroxyphytanoyl-CoA [peroxisome] + H2O [peroxisome] + NAD+ [peroxisome] + 7.9365e-05 prot_P51648 [extracellular] + 7.9365e-05 prot_Q9UJ83 [extracellular] -> formyl-CoA [peroxisome] + 2 H+ [peroxisome] + NADH [peroxisome] + pristanic acid [peroxisome]
   Genes: ALDH3A2 and HACL1

1055. Fatty Acid Omega Oxidation (C16->W-Ohc16), Endoplasmatic Reticulum (No1)
   H+ [endoplasmic reticulum] + NADPH [endoplasmic reticulum] + O2 [endoplasmic reticulum] + palmitate [endoplasmic reticulum] + 0.0006065 prot_P78329 [extracellular] + 0.0006065 prot_Q08477 [extracellular] -> H2O [endoplasmic reticulum] + NADP+ [endoplasmic reticulum] + 16-hydroxyhexadecanoic acid [endoplasmic reticulum]
   Genes: CYP4F2 and CYP4F3

1056. Transport of W-Hydroxypalmitic Acid by Diffusion
   16-hydroxyhexadecanoic acid [endoplasmic reticulum] -> 16-hydroxyhexadecanoic acid [cytosol]

1057. Transport of W-Hydroxypalmitic Acid by Diffusion (reversible)
   16-hydroxyhexadecanoic acid [cytosol] -> 16-hydroxyhexadecanoic acid [endoplasmic reticulum]

1058. Fatty Acid Omega Oxidation (W-Ohc16->C16Dc) (No1)
   16-hydroxyhexadecanoic acid [cytosol] + H2O [cytosol] + 2 NAD+ [cytosol] + 0.00015873 prot_P11766 [extracellular] + 0.00015873 prot_P51648 [extracellular] -> 3 H+ [cytosol] + 2 NADH [cytosol] + Hexadecanediocacid [cytosol]
   Genes: ALDH3A2 and ADH5

1059. Transport of Hexadecanedioc Acid by Diffusion
   Hexadecanediocacid [cytosol] -> Hexadecanediocacid [endoplasmic reticulum]

1060. Transport of Hexadecanedioc Acid by Diffusion (reversible)
   Hexadecanediocacid [endoplasmic reticulum] -> Hexadecanediocacid [cytosol]

1061. Fatty Acid Activation (C16Dc), Endoplasmatic Reticulum (No1)
   ATP [endoplasmic reticulum] + CoA [endoplasmic reticulum] + Hexadecanediocacid [endoplasmic reticulum] + 0.0095785 prot_Q9ULC5 [extracellular] -> AMP [endoplasmic reticulum] + PPi [endoplasmic reticulum] + Hexadecanedioyl Coenzyme A [endoplasmic reticulum]
   Genes: ACSL5

1062. Fatty Acid Beta Oxidation (C17->C15), Mitochondrial (No1)
   CoA [mitochondria] + FAD [mitochondria] + H2O [mitochondria] + heptadecanoyl-CoA [mitochondria] + NAD+ [mitochondria] + 6.825e-06 prot_P49748 [extracellular] + 6.825e-06 prot_P40939 [extracellular] + 6.825e-06 prot_P55084 [extracellular] -> acetyl-CoA [mitochondria] + FADH2 [mitochondria] + H+ [mitochondria] + NADH [mitochondria] + pentadecanoyl-CoA [mitochondria]
   Genes: ACADVL and HADHA and HADHB

1063. Beta Oxidation of Long Chain Fatty Acid (Odd Chain) (arm)
   6 CoA + 6 FAD + 6 H2O + 6 NAD+ + pentadecanoyl-CoA -> pmet_FAOXC150m  (mitochondria)
   Genes: ACADM or ACADS

1064. Beta Oxidation of Long Chain Fatty Acid (Odd Chain) (No1)
   1.4468e-05 prot_P11310 [extracellular] + pmet_FAOXC150m [mitochondria] -> 6 acetyl-CoA [mitochondria] + 6 FADH2 [mitochondria] + 6 H+ [mitochondria] + 6 NADH [mitochondria] + propanoyl-CoA [mitochondria]
   Genes: ACADM

1065. Beta Oxidation of Long Chain Fatty Acid (Odd Chain) (No2)
   6.825e-06 prot_P16219 [extracellular] + pmet_FAOXC150m [mitochondria] -> 6 acetyl-CoA [mitochondria] + 6 FADH2 [mitochondria] + 6 H+ [mitochondria] + 6 NADH [mitochondria] + propanoyl-CoA [mitochondria]
   Genes: ACADS

1066. Fatty Acid Beta Oxidation (C15->C13), Mitochondrial (No1)
   CoA [mitochondria] + FAD [mitochondria] + H2O [mitochondria] + NAD+ [mitochondria] + pentadecanoyl-CoA [mitochondria] + 6.825e-06 prot_P49748 [extracellular] + 6.825e-06 prot_P40939 [extracellular] + 6.825e-06 prot_P55084 [extracellular] -> acetyl-CoA [mitochondria] + FADH2 [mitochondria] + H+ [mitochondria] + NADH [mitochondria] + Tridecanoyl Coenzyme A [mitochondria]
   Genes: ACADVL and HADHA and HADHB

1067. Fatty Acid Beta Oxidation (C13->C11), Mitochondrial (No1)
   CoA [mitochondria] + FAD [mitochondria] + H2O [mitochondria] + NAD+ [mitochondria] + Tridecanoyl Coenzyme A [mitochondria] + 6.825e-06 prot_P49748 [extracellular] + 6.825e-06 prot_P40939 [extracellular] + 6.825e-06 prot_P55084 [extracellular] -> acetyl-CoA [mitochondria] + FADH2 [mitochondria] + H+ [mitochondria] + NADH [mitochondria] + Undecanoyl Coenzyme A [mitochondria]
   Genes: ACADVL and HADHA and HADHB

1068. Fatty Acid Beta Oxidation (C11->C9), Mitochondrial (No1)
   CoA [mitochondria] + FAD [mitochondria] + H2O [mitochondria] + NAD+ [mitochondria] + Undecanoyl Coenzyme A [mitochondria] + 1.5288e-07 prot_P11310 [extracellular] + 1.5288e-07 prot_P30084 [extracellular] + 1.5288e-07 prot_Q16836 [extracellular] + 1.5288e-07 prot_P42765 [extracellular] -> acetyl-CoA [mitochondria] + FADH2 [mitochondria] + H+ [mitochondria] + NADH [mitochondria] + Nonanoyl Coenzyme A [mitochondria]
   Genes: ACADM and ECHS1 and HADH and ACAA2

1069. Fatty Acid Beta Oxidation (C9->C7), Mitochondrial (No1)
   CoA [mitochondria] + FAD [mitochondria] + H2O [mitochondria] + NAD+ [mitochondria] + Nonanoyl Coenzyme A [mitochondria] + 1.5288e-07 prot_P11310 [extracellular] + 1.5288e-07 prot_P30084 [extracellular] + 1.5288e-07 prot_Q16836 [extracellular] + 1.5288e-07 prot_P42765 [extracellular] -> acetyl-CoA [mitochondria] + FADH2 [mitochondria] + H+ [mitochondria] + NADH [mitochondria] + Heptanoyl Coenzyme A [mitochondria]
   Genes: ACADM and ECHS1 and HADH and ACAA2

1070. Fatty Acid Beta Oxidation (C7->C5), Mitochondrial (No1)
   CoA [mitochondria] + FAD [mitochondria] + H2O [mitochondria] + NAD+ [mitochondria] + Heptanoyl Coenzyme A [mitochondria] + 1.5288e-07 prot_P11310 [extracellular] + 1.5288e-07 prot_P30084 [extracellular] + 1.5288e-07 prot_Q16836 [extracellular] + 1.5288e-07 prot_P42765 [extracellular] -> acetyl-CoA [mitochondria] + FADH2 [mitochondria] + H+ [mitochondria] + NADH [mitochondria] + Pentanoyl Coenzyme A [mitochondria]
   Genes: ACADM and ECHS1 and HADH and ACAA2

1071. Fatty Acid Beta Oxidation (C5->C3), Mitochondrial (No1)
   CoA [mitochondria] + FAD [mitochondria] + H2O [mitochondria] + NAD+ [mitochondria] + Pentanoyl Coenzyme A [mitochondria] + 1.5288e-07 prot_P16219 [extracellular] + 1.5288e-07 prot_P30084 [extracellular] + 1.5288e-07 prot_Q16836 [extracellular] + 1.5288e-07 prot_P42765 [extracellular] -> acetyl-CoA [mitochondria] + FADH2 [mitochondria] + H+ [mitochondria] + NADH [mitochondria] + propanoyl-CoA [mitochondria]
   Genes: ACADS and ECHS1 and HADH and ACAA2

1072. Fatty Acid Beta Oxidation (C22:5->C22:6), Mitochondrial (No1)
   (4Z,7Z,10Z,13Z,16Z)-docosapentaenoyl-CoA [mitochondria] + FAD [mitochondria] + 6.825e-06 prot_P49748 [extracellular] -> FADH2 [mitochondria] + 2,4,7,10,13,16-Docosahexenoyl Coenzyme A [mitochondria]
   Genes: ACADVL

1073. Fatty Acid Beta Oxidation (C22:6->C22:5), Mitochondrial (No1)
   H+ [mitochondria] + NADPH [mitochondria] + 2,4,7,10,13,16-Docosahexenoyl Coenzyme A [mitochondria] + 2.924e-05 prot_Q16698 [extracellular] -> NADP+ [mitochondria] + 3,7,10,13,16-Docosapentenoyl Coenzyme A [mitochondria]
   Genes: DECR1

1074. Isomerization (C22:5), Mitochondrial (No1)
   3,7,10,13,16-Docosapentenoyl Coenzyme A [mitochondria] + 1.0175e-05 prot_P42126 [extracellular] -> 2,7,10,13,16-Docosapentenoyl Coenzyme A [mitochondria]
   Genes: ECI1

1075. Fatty Acid Beta Oxidation (C22:5->C20:4), Mitochondrial (No1)
   CoA [mitochondria] + H2O [mitochondria] + NAD+ [mitochondria] + 2,7,10,13,16-Docosapentenoyl Coenzyme A [mitochondria] + 1.8769e-05 prot_P40939 [extracellular] + 1.8769e-05 prot_P55084 [extracellular] -> acetyl-CoA [mitochondria] + H+ [mitochondria] + NADH [mitochondria] + 5,8,11,14-Eicosatetraenoyl Coenzyme A [mitochondria]
   Genes: HADHA and HADHB

1076. Fatty Acid Beta Oxidation (C20:4->C18:4), Mitochondrial (No1)
   CoA [mitochondria] + FAD [mitochondria] + H2O [mitochondria] + NAD+ [mitochondria] + 5,8,11,14-Eicosatetraenoyl Coenzyme A [mitochondria] + 6.825e-06 prot_P49748 [extracellular] + 6.825e-06 prot_P40939 [extracellular] + 6.825e-06 prot_P55084 [extracellular] -> acetyl-CoA [mitochondria] + FADH2 [mitochondria] + H+ [mitochondria] + NADH [mitochondria] + 3,6,9,12-Octadecatetraenoyl Coenzyme A [mitochondria]
   Genes: ACADVL and HADHA and HADHB

1077. Isomerization of (C18:4), Mitochondrial (No1)
   3,6,9,12-Octadecatetraenoyl Coenzyme A [mitochondria] + 1.0175e-05 prot_P42126 [extracellular] -> 2,6,9,12-Octadecatetraenoyl Coenzyme A [mitochondria]
   Genes: ECI1

1078. Fatty Acid Beta Oxidation (C18:4->C16:3), Mitochondrial (No1)
   CoA [mitochondria] + H2O [mitochondria] + NAD+ [mitochondria] + 2,6,9,12-Octadecatetraenoyl Coenzyme A [mitochondria] + 1.8769e-05 prot_P40939 [extracellular] + 1.8769e-05 prot_P55084 [extracellular] -> acetyl-CoA [mitochondria] + H+ [mitochondria] + NADH [mitochondria] + 4,7,10-Hexadecatrienoyl Coenzyme A [mitochondria]
   Genes: HADHA and HADHB

1079. Fatty Acid Beta Oxidation (C22:6->C22:7), Mitochondrial (No1)
   (4Z,7Z,10Z,13Z,16Z,19Z)-docosahexaenoyl-CoA [mitochondria] + FAD [mitochondria] + 6.825e-06 prot_P49748 [extracellular] -> FADH2 [mitochondria] + 2,4,7,10,13,16,19-Docosaheptenoyl Coenzyme A [mitochondria]
   Genes: ACADVL

1080. Fatty Acid Beta Oxidation (C22:7->C22:6), Mitochondrial (No1)
   H+ [mitochondria] + NADPH [mitochondria] + 2,4,7,10,13,16,19-Docosaheptenoyl Coenzyme A [mitochondria] + 2.924e-05 prot_Q16698 [extracellular] -> NADP+ [mitochondria] + 3,7,10,13,16,19-Docosahexenoyl Coenzyme A [mitochondria]
   Genes: DECR1

1081. Isomerization (C22:6), Mitochondrial (No1)
   3,7,10,13,16,19-Docosahexenoyl Coenzyme A [mitochondria] + 1.0175e-05 prot_P42126 [extracellular] -> 2,7,10,13,16,19-Docosahexenoyl Coenzyme A [mitochondria]
   Genes: ECI1

1082. Fatty Acid Beta Oxidation (C22:6->C20:5), Mitochondrial (No1)
   CoA [mitochondria] + H2O [mitochondria] + NAD+ [mitochondria] + 2,7,10,13,16,19-Docosahexenoyl Coenzyme A [mitochondria] + 6.825e-06 prot_P49748 [extracellular] + 6.825e-06 prot_P40939 [extracellular] + 6.825e-06 prot_P55084 [extracellular] -> acetyl-CoA [mitochondria] + H+ [mitochondria] + NADH [mitochondria] + 5,8,11,14,17-Eicosapentenoyl Coenzyme A [mitochondria]
   Genes: ACADVL and HADHA and HADHB

1083. Fatty Acid Beta Oxidation (C20:5->C18:5), Mitochondrial (No1)
   CoA [mitochondria] + FAD [mitochondria] + H2O [mitochondria] + NAD+ [mitochondria] + 5,8,11,14,17-Eicosapentenoyl Coenzyme A [mitochondria] + 6.825e-06 prot_P49748 [extracellular] + 6.825e-06 prot_P40939 [extracellular] + 6.825e-06 prot_P55084 [extracellular] -> acetyl-CoA [mitochondria] + FADH2 [mitochondria] + H+ [mitochondria] + NADH [mitochondria] + 3,6,9,12,15-Octadecapentenoyl Coenzyme A [mitochondria]
   Genes: ACADVL and HADHA and HADHB

1084. Isomerization (C18:5), Mitochondrial (No1)
   3,6,9,12,15-Octadecapentenoyl Coenzyme A [mitochondria] + 1.0175e-05 prot_P42126 [extracellular] -> 2,6,9,12,15-Octadecapentenoyl Coenzyme A [mitochondria]
   Genes: ECI1

Subsystem: Fatty acid oxidation